504.11 (emmamglass/Bacterial_Pathogens_GENRE_Database): Nitrotoluene degradation
Organism: Kingella kingae
3 reactions and 2 genes.
The model file names no subsystems; reactions are grouped by the subsystem or pathway that their identifiers have in BiGG, VMH, KEGG or MetaCyc, so a group may be only a fragment of its pathway.
Gene identifiers with a prefix, such as tas:TASI_0945, appear to be sequence matches in KEGG and can belong to other species.

1. rxn07804, EC 1.-.-.-
   Trinitrotoluene + 2 NADPH + 2 H+ ⇌ 4-Hydroxylamino-2,6-dinitrotoluene + H2O + 2 NADP  (cytosol)
   Genes: tas:TASI_0945 or ptu:PTUN_a2246

2. rxn07807, EC 1.-.-.-
   2 NADH + 2 H+ + Trinitrotoluene ⇌ H2O + 2 NAD + 4-Hydroxylamino-2,6-dinitrotoluene  (cytosol)
   Genes: tas:TASI_0945 or ptu:PTUN_a2246

3. rxn07832, EC 1.-.-.-
   2 NADH + 2 H+ + Trinitrotoluene ⇌ 2-Hydroxylamino-4,6-dinitrotoluene + H2O + 2 NAD  (cytosol)
   Genes: tas:TASI_0945 or ptu:PTUN_a2246

Genes: tas:TASI_0945, ptu:PTUN_a2246